Purine metabolism in Segatella buccae D17
Subsystem of . (ModelSEED/MicrobiomeNotebooks), a genome-scale metabolic model of Segatella buccae D17. It holds 59 reactions and 43 genes.
The model file names no subsystems; reactions are grouped by the subsystem or pathway that their identifiers have in BiGG, VMH, KEGG or MetaCyc, so a group may be only a fragment of its pathway.

reaction | equation | compartment | EC | gene rule | PMID
rxn01962_c0: XTP pyrophosphohydrolase | H2O + XTP -> PPi + 2 H+ + XMP | cytosol | 3.6.1.-, 3.6.1.19, 3.6.1.66 | HGDLEC_07825 | -
rxn00917_c0: Xanthosine-5'-phosphate:L-glutamine amido-ligase (AMP-forming) | H2O + ATP + L-Glutamine + XMP -> PPi + AMP + L-Glutamate + 3 H+ + GMP | cytosol | 6.3.5.2 | HGDLEC_00370 or HGDLEC_00370 | -
rxn00913_c0: Guanosine 5'-monophosphate phosphohydrolase | H2O + GMP -> Phosphate + Guanosine | cytosol | 3.1.3.5 | HGDLEC_00205 or HGDLEC_02765 or HGDLEC_09970 or HGDLEC_09975 or HGDLEC_04690 | -
rxn01548_c0: guanosine:phosphate alpha-D-ribosyltransferase | Phosphate + Guanosine <-> Guanine + Ribose 1-phosphate | cytosol | 2.4.2.1, 2.4.2.15 | HGDLEC_02335 or HGDLEC_03660 | -
rxn00915_c0: GMP:diphosphate 5-phospho-alpha-D-ribosyltransferase | PRPP + Guanine -> PPi + H+ + GMP | cytosol | 2.4.2.22, 2.4.2.7, 2.4.2.8 | HGDLEC_09885 | -
rxn00239_c0: ATP:GMP phosphotransferase | ATP + H+ + GMP <-> ADP + GDP | cytosol | 2.7.4.8 | HGDLEC_09270 | -
rxn01446_c0: Deoxyguanosine:orthophosphate ribosyltransferase | Phosphate + Deoxyguanosine <-> Guanine + deoxyribose-1-phosphate | cytosol | 2.4.2.1, 2.4.2.4 | HGDLEC_02335 or HGDLEC_03660 | -
rxn01225_c0: Guanine aminohydrolase | H2O + H+ + Guanine -> NH3 + XAN | cytosol | 3.5.4.3 | HGDLEC_09095 | -
rxn01544_c0: XMP:pyrophosphate phosphoribosyltransferase | PRPP + XAN -> PPi + H+ + XMP | cytosol | 2.4.2.22, 2.4.2.8 | HGDLEC_09480 | -
rxn01961_c0: Xanthosine 5'-phosphate phosphohydrolase | H2O + XMP -> Phosphate + Xanthosine | cytosol | 3.1.3.5 | HGDLEC_00205 or HGDLEC_02765 or HGDLEC_09970 or HGDLEC_09975 or HGDLEC_04690 | -
rxn01649_c0: Xanthosine:orthophosphate ribosyltransferase | Phosphate + Xanthosine <-> XAN + Ribose 1-phosphate | cytosol | 2.4.2.-, 2.4.2.1 | HGDLEC_02335 or HGDLEC_03660 | -
rxn01358_c0: inosine:phosphate alpha-D-ribosyltransferase | Phosphate + Inosine <-> HYXN + Ribose 1-phosphate | cytosol | 2.4.2.1, 2.4.2.15 | HGDLEC_02335 or HGDLEC_03660 | -
rxn00836_c0: IMP:diphosphate phospho-D-ribosyltransferase | PRPP + HYXN -> PPi + H+ + IMP | cytosol | 2.4.2.8 | HGDLEC_09885 | -
rxn00838_c0: IMP:L-aspartate ligase (GDP-forming) | GTP + L-Aspartate + IMP -> Phosphate + GDP + 2 H+ + Adenylosuccinate | cytosol | 6.3.4.4 | HGDLEC_02390 | -
rxn00800_c0: N6-(1,2-dicarboxyethyl)AMP AMP-lyase (fumarate-forming) | Adenylosuccinate <-> AMP + Fumarate | cytosol | 4.3.2.2 | HGDLEC_05315 or HGDLEC_05315 | -
rxn03136_c0: 1-(5'-Phosphoribosyl)-5-amino-4-(N-succinocarboxamide)-imidazole AMP-lyase | SAICAR <-> H+ + Fumarate + AICAR | cytosol | 4.3.2.2 | HGDLEC_05315 | -
rxn03039_c0: 1-(5'-Phosphoribosyl)-5-amino-4-imidazolecarboxamide:pyrophosphate phosphoribosyltransferase | PPi + H+ + AICAR <-> PRPP + 5-Amino-4-imidazolecarboxyamide | cytosol | 2.4.2.7 | HGDLEC_07980 | -
rxn00139_c0: AMP:diphosphate phospho-D-ribosyltransferase | PRPP + Adenine -> PPi + AMP + H+ | cytosol | 2.4.2.7, 2.4.2.8 | HGDLEC_07980 | -
rxn00790_c0: 5-phosphoribosylamine:diphosphate phospho-alpha-D-ribosyltransferase (glutamate-amidating) | H2O + L-Glutamine + PRPP -> PPi + L-Glutamate + H+ + 5-Phosphoribosylamine | cytosol | 2.4.2.14 | HGDLEC_03065 or HGDLEC_06940 | -
rxn02895_c0: 5-Phospho-D-ribosylamine:glycine ligase (ADP-forming) | ATP + Glycine + 5-Phosphoribosylamine -> ADP + Phosphate + H+ + GAR | cytosol | 6.3.4.13 | HGDLEC_03960 | -
rxn03004_c0: 10-Formyltetrahydrofolate:5'-phosphoribosylglycinamide formyltransferase | 10-Formyltetrahydrofolate + GAR <-> H+ + Tetrahydrofolate + N-Formyl-GAR | cytosol | 2.1.2.2 | HGDLEC_01115 | -
rxn03137_c0: 10-Formyltetrahydrofolate:5'-phosphoribosyl-5-amino-4-imidazolecarboxamide formyltransferase | 10-Formyltetrahydrofolate + AICAR <-> Tetrahydrofolate + FAICAR | cytosol | 2.1.2.3 | HGDLEC_09990 or HGDLEC_10105 | -
rxn00832_c0: IMP 1,2-hydrolase (decyclizing) | H2O + IMP <-> FAICAR | cytosol | 2.1.2.3, 3.5.4.10 | HGDLEC_10105 | -
rxn03084_c0: 5'-Phosphoribosylformylglycinamide:L-glutamine amido-ligase (ADP-forming) | H2O + ATP + L-Glutamine + N-Formyl-GAR -> ADP + Phosphate + L-Glutamate + H+ + 5'-Phosphoribosylformylglycinamidine | cytosol | 6.3.5.3 | HGDLEC_06145 and HGDLEC_06145 | -
rxn02937_c0: 2-(Formamido)-N1-(5-phosphoribosyl)acetamidine cyclo-ligase (ADP-forming) | ATP + 5'-Phosphoribosylformylglycinamidine -> ADP + Phosphate + H+ + AIR | cytosol | 6.3.3.1 | HGDLEC_02005 | -
rxn00831_c0: Inosine 5'-monophosphate phosphohydrolase | H2O + IMP -> Phosphate + Inosine | cytosol | 3.1.3.5, 3.1.3.99 | HGDLEC_00205 or HGDLEC_02765 or HGDLEC_09970 or HGDLEC_09975 or HGDLEC_04690 | -
rxn00834_c0: IMP:NAD+ oxidoreductase | H2O + NAD + IMP <-> NADH + H+ + XMP | cytosol | 1.1.1.205 | HGDLEC_05355 | -
rxn01985_c0: Deoxyinosine:orthophosphate ribosyltransferase | Phosphate + Deoxyinosine <-> HYXN + deoxyribose-1-phosphate | cytosol | 2.4.2.1, 2.4.2.4 | HGDLEC_02335 or HGDLEC_03660 | -
rxn01859_c0: Deoxyadenosine:orthophosphate ribosyltransferase | Phosphate + Deoxyadenosine <-> Adenine + deoxyribose-1-phosphate | cytosol | 2.4.2.1 | HGDLEC_02335 or HGDLEC_03660 | -
rxn01138_c0: Adenosine:phosphate alpha-D-ribosyltransferase | Phosphate + Adenosine <-> Adenine + Ribose 1-phosphate | cytosol | 2.4.2.1 | HGDLEC_02335 or HGDLEC_03660 | -
rxn00242_c0: guanosine-3',5'-bis(diphosphate) 3'-diphosphohydrolase | H2O + Guanosine 3',5'-bis(diphosphate) -> PPi + GDP | cytosol | 3.1.7.2 | HGDLEC_04715 | -
rxn00514_c0: Inosine 5'-triphosphate pyrophosphohydrolase | H2O + ITP -> PPi + 2 H+ + IMP | cytosol | 3.6.1.-, 3.6.1.19, 3.6.1.8 | HGDLEC_07825 | -
rxn00097_c0: ATP:AMP phosphotransferase | ATP + AMP + H+ <-> 2 ADP | cytosol | 2.7.4.3 | HGDLEC_09890 | -
rxn05234_c0: 2'-Deoxyguanosine 5'-triphosphate:oxydized-thioredoxin 2'-oxidoreductase | GTP + trdrd -> H2O + dGTP + trdox | cytosol | 1.17.4.2 | HGDLEC_06220 | -
rxn01351_c0: 2'-Deoxyguanosine 5'-triphosphate diphosphohydrolase | H2O + dGTP -> PPi + 2 H+ + dGMP | cytosol | 3.6.1.-, 3.6.1.19 | HGDLEC_02980 | -
rxn01445_c0: 2'-Deoxyguanosine 5'-monophosphate phosphohydrolase | H2O + dGMP -> Phosphate + Deoxyguanosine | cytosol | 3.1.3.5 | HGDLEC_00205 or HGDLEC_02765 or HGDLEC_09970 or HGDLEC_09975 or HGDLEC_04690 | -
rxn01444_c0: ATP:deoxyguanosine 5'-phosphotransferase | ATP + Deoxyguanosine -> ADP + H+ + dGMP | cytosol | 2.7.1.113 | ((HGDLEC_01310 or HGDLEC_01315 or HGDLEC_01320) and (HGDLEC_01310 or HGDLEC_01315 or HGDLEC_01320)) or HGDLEC_01310 or HGDLEC_01315 or HGDLEC_01320 | -
rxn01509_c0: ATP:(d)GMP phosphotransferase | ATP + H+ + dGMP <-> ADP + dGDP | cytosol | 2.7.4.12, 2.7.4.8 | HGDLEC_09270 | -
rxn00132_c0: Adenosine 5'-monophosphate phosphohydrolase | H2O + AMP -> Phosphate + Adenosine | cytosol | 3.1.3.5 | HGDLEC_00205 or HGDLEC_02765 or HGDLEC_09970 or HGDLEC_09975 or HGDLEC_04690 | -
rxn05115_c0: 5-carboxyamino-1-(5-phospho-D-ribosyl)imidazole carboxymutase | 5-phosphoribosyl-5-carboxyaminoimidazole <-> 5'-Phosphoribosyl-4-carboxy-5-aminoimidazole | cytosol | 5.4.99.18 | HGDLEC_07890 | -
rxn03147_c0: 1-(5-Phosphoribosyl)-5-amino-4-carboxyimidazole:L-aspartate ligase (ADP-forming) | ATP + L-Aspartate + 5'-Phosphoribosyl-4-carboxy-5-aminoimidazole -> ADP + Phosphate + H+ + SAICAR | cytosol | 6.3.2.6 | HGDLEC_02020 | -
rxn00775_c0: ADPribose ribophosphohydrolase | H2O + ADPribose -> AMP + 2 H+ + ribose-5-phosphate | cytosol | 3.6.1.-, 3.6.1.13, 3.6.1.21 | HGDLEC_11550 | -
rxn00303_c0: ATP:GTP 3'-diphosphotransferase | ATP + GTP -> AMP + 2 H+ + Guanosine 5'-triphosphate,3'-diphosphate | cytosol | 2.7.6.5 | HGDLEC_04715 or HGDLEC_04715 | -
rxn00065_c0: ATP diphosphate-lyase (cyclizing; 3',5'-cyclic-AMP-forming) | ATP -> PPi + H+ + cAMP | cytosol | 4.6.1.1 | HGDLEC_06310 or HGDLEC_01270 or HGDLEC_06310 or HGDLEC_08160 or HGDLEC_08350 | -
rxn02521_c0: 2',3'-Cyclic AMP 3'-nucleotidohydrolase | H2O + 2',3'-Cyclic AMP -> H+ + 3'-AMP | cytosol | 3.1.4.16 | HGDLEC_02765 | -
rxn03483_c0: 2',3'-Cyclic GMP 3'-nucleotidohydrolase | H2O + 2',3'-Cyclic GMP -> H+ + Gp | cytosol | 3.1.4.16 | HGDLEC_02765 | -
rxn00241_c0: GTP phosphohydrolase (vesicle-releasing) | H2O + GTP -> Phosphate + GDP + H+ | cytosol | 3.6.1.15, 3.6.1.5, 3.6.5.1 | HGDLEC_04445 | -
rxn00301_c0: GTP diphosphohydrolase (diphosphate-forming) | H2O + GTP -> PPi + 2 H+ + GMP | cytosol | 3.6.1.19, 3.6.1.8 | HGDLEC_02980 | -
rxn05233_c0: 2'-Deoxyguanosine 5'-diphosphate:oxidized-thioredoxin 2'-oxidoreductase | GDP + trdrd -> H2O + dGDP + trdox | cytosol | 1.17.4.1 | HGDLEC_02560 or HGDLEC_10545 or HGDLEC_11230 | -
rxn00063_c0: ATP diphosphohydrolase (diphosphate-forming) | H2O + ATP -> PPi + AMP + 2 H+ | cytosol | 3.6.1.8 | HGDLEC_02980 | -
rxn02518_c0: 2'-Deoxyinosine-5'-triphosphate pyrophosphohydrolase | H2O + dITP -> PPi + 2 H+ + dIMP | cytosol | 3.6.1.-, 3.6.1.19 | HGDLEC_07825 | -
rxn05232_c0: 2'-Deoxyadenosine 5'-triphosphate:oxydized-thioredoxin 2'-oxidoreductase | ATP + trdrd -> H2O + dATP + trdox | cytosol | 1.17.4.2 | HGDLEC_06220 | -
rxn04457_c0: rxn04457 | 5-Hydroxy-2-oxo-4-ureido-2,5-dihydro-1H-imidazole-5-carboxylate -> CO2 + (R)-Allantoin | cytosol | - | - | -
rxn00062_c0: ATP hydrolysis | ATP + H2O -> ADP + Phosphate + H+ | cytosol | 3.6.1.15, 3.6.1.3, 3.6.1.5 | - | -
rxn00359_c0: 3'-phosphoadenylyl-sulfate sulfohydrolase | Adenosine 3-5-bisphosphate + Sulfate + 2 H+ -> H2O + 3-phosphoadenylylsulfate | cytosol | 3.6.1.9, 3.6.2.2 | - | -
rxn00237_c0: ATP:GDP phosphotransferase | ATP + GDP -> ADP + GTP | cytosol | 2.7.4.6 | - | -
rxn01508_c0: ATP:deoxyadenosine 5'-phosphotransferase | ATP + Deoxyadenosine -> ADP + H+ + dAMP | cytosol | 2.7.1.76 | (HGDLEC_01310 or HGDLEC_01315 or HGDLEC_01320) and (HGDLEC_01310 or HGDLEC_01315 or HGDLEC_01320) | -
rxn01127_c0: ATP:dAMP phosphotransferase | ATP + H+ + dAMP <-> ADP + dADP | cytosol | 2.7.4.11, 2.7.4.3 | HGDLEC_09890 | -
rxn01507_c0: 2'-Deoxyadenosine 5'-monophosphate phosphohydrolase | H2O + dAMP -> Phosphate + Deoxyadenosine | cytosol | 3.1.3.5 | HGDLEC_00205 or HGDLEC_02765 or HGDLEC_09970 or HGDLEC_09975 or HGDLEC_04690 | -